Pathway: Biosynthesis of nucleotide sugars - Mycolicibacterium arabiense
KEGG pathway marz01250
Organism: Mycolicibacterium arabiense (Prokaryotes > Bacteria > Actinomycetota > Mycolicibacterium)
The steps and any description are KEGG's general ones. This genome's genes are matched to them by orthology.
Class: Pathway map

UDP-MurNAc biosynthesis, Fru-6P => UDP-MurNAc (module M00995, complete in this genome):
1) D-Fructose 6-phosphate => D-Glucosamine 6-phosphate. L-Glutamine + D-Fructose 6-phosphate <=> L-Glutamate + D-Glucosamine 6-phosphate (R00768, EC 2.6.1.16). Catalysed by glutamine---fructose-6-phosphate transaminase (isomerizing): glmS (MARA_26860).
2) D-Glucosamine 6-phosphate => alpha-D-Glucosamine 1-phosphate. alpha-D-Glucosamine 1-phosphate <=> D-Glucosamine 6-phosphate (R02060, EC 5.4.2.10). Catalysed by phosphoglucosamine mutase: glmM (MARA_26920).
3) alpha-D-Glucosamine 1-phosphate => N-Acetyl-alpha-D-glucosamine 1-phosphate. Acetyl-CoA + alpha-D-Glucosamine 1-phosphate <=> CoA + N-Acetyl-alpha-D-glucosamine 1-phosphate (R05332, EC 2.3.1.157). Catalysed by bifunctional UDP-N-acetylglucosamine pyrophosphorylase / glucosamine-1-phosphate N-acetyltransferase: glmU (MARA_52750).
4) N-Acetyl-alpha-D-glucosamine 1-phosphate => UDP-N-acetyl-alpha-D-glucosamine. UTP + N-Acetyl-alpha-D-glucosamine 1-phosphate <=> Diphosphate + UDP-N-acetyl-alpha-D-glucosamine (R00416, EC 2.7.7.23). Catalysed by bifunctional UDP-N-acetylglucosamine pyrophosphorylase / glucosamine-1-phosphate N-acetyltransferase: glmU.
5) UDP-N-acetyl-alpha-D-glucosamine => UDP-N-acetyl-3-(1-carboxyvinyl)-D-glucosamine. Phosphoenolpyruvate + UDP-N-acetyl-alpha-D-glucosamine <=> UDP-N-acetyl-3-(1-carboxyvinyl)-D-glucosamine + Orthophosphate (R00660, EC 2.5.1.7). Catalysed by UDP-N-acetylglucosamine 1-carboxyvinyltransferase: murA (MARA_56910).
6) UDP-N-acetyl-3-(1-carboxyvinyl)-D-glucosamine => UDP-N-acetylmuramate. UDP-N-acetylmuramate + NAD+ <=> UDP-N-acetyl-3-(1-carboxyvinyl)-D-glucosamine + NADH + H+ (R03191, EC 1.3.1.98). Catalysed by UDP-N-acetylmuramate dehydrogenase: murB (MARA_31490). Alternatively: UDP-N-acetylmuramate + NADP+ <=> UDP-N-acetyl-3-(1-carboxyvinyl)-D-glucosamine + NADPH + H+ (R03192, EC 1.3.1.98). Catalysed by UDP-N-acetylmuramate dehydrogenase: murB.

UDP-Glc biosynthesis, Glc => UDP-Glc (module M00549, complete in this genome):
1) alpha-D-Glucose => alpha-D-Glucose 6-phosphate. ATP + alpha-D-Glucose <=> ADP + alpha-D-Glucose 6-phosphate (R01786, EC 2.7.1.2). Catalysed by glucokinase: MARA_28250. Alternatively: Polyphosphate + alpha-D-Glucose <=> Polyphosphate + alpha-D-Glucose 6-phosphate (R02189, EC 2.7.1.63). Catalysed by polyphosphate glucokinase: MARA_16110.
2) alpha-D-Glucose 6-phosphate => D-Glucose 1-phosphate. D-Glucose 1-phosphate <=> alpha-D-Glucose 6-phosphate (R00959, EC 5.4.2.2). Catalysed by phosphoglucomutase: pgm (MARA_22070).
3) D-Glucose 1-phosphate => UDP-glucose. UTP + D-Glucose 1-phosphate <=> Diphosphate + UDP-glucose (R00289, EC 2.7.7.9). Catalysed by UTP--glucose-1-phosphate uridylyltransferase: galU (MARA_52020).

dTDP-L-Rha biosynthesis, Glc-1P => dTDP-L-Rha (module M00793, complete in this genome):
1) D-Glucose 1-phosphate => dTDP-glucose. dTTP + D-Glucose 1-phosphate <=> Diphosphate + dTDP-glucose (R02328, EC 2.7.7.24). Catalysed by glucose-1-phosphate thymidylyltransferase: MARA_28610.
2) dTDP-glucose => dTDP-4-oxo-6-deoxy-D-glucose. dTDP-glucose <=> dTDP-4-oxo-6-deoxy-D-glucose + H2O (R06513, EC 4.2.1.46). Catalysed by dTDP-glucose 4,6-dehydratase: rmlB (MARA_27260), rfbB (MARA_30700).
3) dTDP-4-oxo-6-deoxy-D-glucose <=> dTDP-4-dehydro-beta-L-rhamnose (R06514, EC 5.1.3.13). Catalysed by dTDP-4-dehydrorhamnose 3,5-epimerase: rmlC (MARA_27270), rfbC (MARA_31360); dTDP-4-dehydrorhamnose 3,5-epimerase/reductase: MARA_28620.
4) dTDP-4-dehydro-beta-L-rhamnose => dTDP-L-rhamnose. dTDP-L-rhamnose + NADP+ <=> dTDP-4-dehydro-beta-L-rhamnose + NADPH + H+ (R02777, EC 1.1.1.133). Catalysed by dTDP-4-dehydrorhamnose reductase: rmlD (MARA_24350); dTDP-4-dehydrorhamnose 3,5-epimerase/reductase: MARA_28620.

GDP-Man biosynthesis, Fru-6P => GDP-Man (module M01000, complete in this genome):
1) D-Fructose 6-phosphate <=> D-Mannose 6-phosphate. D-Mannose 6-phosphate <=> D-Fructose 6-phosphate (R00772, EC 5.3.1.8). Catalysed by mannose-6-phosphate isomerase: MARA_16950, manA (MARA_24230).
2) D-Mannose 6-phosphate <=> D-Mannose 1-phosphate (R01818, EC 5.4.2.8). Catalysed by phosphomannomutase: manB (MARA_24250), MARA_25710.
3) D-Mannose 1-phosphate => GDP-mannose. GTP + D-Mannose 1-phosphate <=> Diphosphate + GDP-mannose (R00885, EC 2.7.7.13). Catalysed by mannose-1-phosphate guanylyltransferase: MARA_24320.

UDP-Gal biosynthesis, Gal => UDP-Gal (module M00554, complete in this genome):
1) alpha-D-Galactose => alpha-D-Galactose 1-phosphate. ATP + alpha-D-Galactose <=> ADP + alpha-D-Galactose 1-phosphate (R01092, EC 2.7.1.6). Catalysed by galactokinase: galK (MARA_45640).
2) alpha-D-Galactose 1-phosphate => UDP-alpha-D-galactose. UDP-glucose + alpha-D-Galactose 1-phosphate <=> D-Glucose 1-phosphate + UDP-alpha-D-galactose (R00955, EC 2.7.7.12). Catalysed by UDPglucose--hexose-1-phosphate uridylyltransferase: galT (MARA_45650).

GDP-L-Fuc biosynthesis, GDP-Man => GDP-L-Fuc (module M01016, complete in this genome):
1) GDP-mannose => GDP-4-dehydro-6-deoxy-D-mannose. GDP-mannose <=> GDP-4-dehydro-6-deoxy-D-mannose + H2O (R00888, EC 4.2.1.47). Catalysed by GDPmannose 4,6-dehydratase: gmd (MARA_24610), gmdA_1 (MARA_28410), gmdA_2 (MARA_48020).
2) GDP-4-dehydro-6-deoxy-D-mannose => GDP-L-fucose. GDP-L-fucose + NADP+ <=> GDP-4-dehydro-6-deoxy-D-mannose + NADPH + H+ (R05692, EC 1.1.1.271). Catalysed by GDP-L-fucose synthase: epiA_1 (MARA_28420), epiA_2 (MARA_48050).

UDP-GlcA/GalA biosynthesis, UDP-Glc => UDP-GlcA => UDP-GalA (module M00999, complete in this genome):
1) UDP-glucose => UDP-glucuronate. UDP-glucose + H2O + 2 NAD+ <=> UDP-glucuronate + 2 NADH + 2 H+ (R00286, EC 1.1.1.22). Catalysed by UDPglucose 6-dehydrogenase: MARA_13050, ugd (MARA_30620), MARA_33440.
2) UDP-glucuronate <=> UDP-D-galacturonate (R01385, EC 5.1.3.6). Catalysed by UDP-glucuronate 4-epimerase: MARA_17130.

UDP-Galf biosynthesis, UDP-Glc => UDP-Galf (module M01004, complete in this genome):
1) UDP-glucose <=> UDP-alpha-D-galactose (R00291, EC 5.1.3.2). Catalysed by UDP-glucose 4-epimerase: MARA_31250, MARA_41210, MARA_41520, MARA_46600.
2) UDP-alpha-D-galactose <=> UDP-alpha-D-galactofuranose (R00505, EC 5.4.99.9). Catalysed by UDP-galactopyranose mutase: glf (MARA_44250).

ADP-LDmanHep biosynthesis, sedoheptulose-7P => ADP-LDmanHep (module M00064, partly present):
1) Sedoheptulose 7-phosphate <=> D-glycero-beta-D-manno-Heptose 7-phosphate (R05645, EC 5.3.1.28). Catalysed by D-sedoheptulose 7-phosphate isomerase: gmhA (MARA_30660).
2) D-glycero-beta-D-manno-Heptose 7-phosphate => D-glycero-beta-D-manno-Heptose 1,7-bisphosphate. ATP + D-glycero-beta-D-manno-Heptose 7-phosphate <=> ADP + D-glycero-beta-D-manno-Heptose 1,7-bisphosphate (R05646, EC 2.7.1.167). Catalysed by D-beta-D-heptose 7-phosphate kinase / D-beta-D-heptose 1-phosphate adenosyltransferase: MARA_30650.
3) D-glycero-beta-D-manno-Heptose 1,7-bisphosphate => D-glycero-beta-D-manno-Heptose 1-phosphate. Reaction R05647. No gene is listed for this step.
4) D-glycero-beta-D-manno-Heptose 1-phosphate => ADP-D-glycero-beta-D-manno-heptose. ATP + D-glycero-beta-D-manno-Heptose 1-phosphate <=> Diphosphate + ADP-D-glycero-beta-D-manno-heptose (R05644, EC 2.7.7.70). Catalysed by D-beta-D-heptose 7-phosphate kinase / D-beta-D-heptose 1-phosphate adenosyltransferase: MARA_30650.
5) ADP-D-glycero-beta-D-manno-heptose => ADP-L-glycero-beta-D-manno-heptose. Reaction R05176. No gene is listed for this step.

Further reactions:
* D-Glucose 1-phosphate => CDP-glucose. CTP + D-Glucose 1-phosphate <=> Diphosphate + CDP-glucose (R00956, EC 2.7.7.33). Catalysed by glucose-1-phosphate cytidylyltransferase: MARA_31390.
* Sedoheptulose 7-phosphate <=> D-glycero-alpha-D-manno-Heptose 7-phosphate (R09769, EC 5.3.1.28). Catalysed by D-sedoheptulose 7-phosphate isomerase: gmhA.
* UDP-N-acetyl-D-mannosamine => UDP-N-acetyl-D-mannosaminouronate. UDP-N-acetyl-D-mannosamine + 2 NAD+ + H2O <=> UDP-N-acetyl-D-mannosaminouronate + 2 NADH + 2 H+ (R03317, EC 1.1.1.336). Catalysed by UDP-N-acetyl-D-mannosaminuronic acid dehydrogenase: MARA_24670.
* D-Glucose 1-phosphate => ADP-glucose. ATP + D-Glucose 1-phosphate <=> Diphosphate + ADP-glucose (R00948, EC 2.7.7.27). Catalysed by glucose-1-phosphate adenylyltransferase: glgC (MARA_55400).
* dTDP-6-deoxy-beta-L-talose <=> dTDP-L-rhamnose (R10279, EC 5.1.3.25). Catalysed by dTDP-L-rhamnose 4-epimerase: MARA_30940.
* alpha-D-Glucose 6-phosphate <=> D-Fructose 6-phosphate (R13199, EC 5.3.1.9). Catalysed by glucose-6-phosphate isomerase: pgi (MARA_51620).
* UDP-L-arabinose <=> UDP-L-arabinofuranose (R09009, EC 5.4.99.9). Catalysed by UDP-galactopyranose mutase: glf.
* D-Fructose => D-Fructose 6-phosphate. ATP + D-Fructose <=> ADP + D-Fructose 6-phosphate (R00760, EC 2.7.1.4). Catalysed by fructokinase: MARA_51310.

Modules complete in this genome:
* UDP-Glc biosynthesis, Glc => UDP-Glc (M00549)
* UDP-Gal biosynthesis, Gal => UDP-Gal (M00554)
* dTDP-L-Rha biosynthesis, Glc-1P => dTDP-L-Rha (M00793)
* UDP-GlcNAc biosynthesis, prokaryotes, Fru-6P => UDP-GlcNAc (M00909)
* UDP-MurNAc biosynthesis, Fru-6P => UDP-MurNAc (M00995)
* GDP-L-Fuc biosynthesis, GDP-Man => GDP-L-Fuc (M01016)
* UDP-GlcA/GalA biosynthesis, UDP-Glc => UDP-GlcA => UDP-GalA (M00999)
* UDP-Galf biosynthesis, UDP-Glc => UDP-Galf (M01004)
* GDP-Man biosynthesis, Fru-6P => GDP-Man (M01000)
